Citrate cycle (TCA cycle) in Clostridioides difficile BJ08
Subsystem of 1224745.3 (emmamglass/PATHGENN), a genome-scale metabolic model of Clostridioides difficile BJ08. It holds 5 reactions and 6 genes.
The model file names no subsystems; reactions are grouped by the subsystem or pathway that their identifiers have in BiGG, VMH, KEGG or MetaCyc, so a group may be only a fragment of its pathway.
The model names genes by KEGG entries, such as cdf:CD630_08330. These are probably homologs, not this organism's own genes.

- Citrate <=> H2O + cis-Aconitate in the cytosol. Aconitate Hydratase (EC 4.2.1.3, 4.2.1.4), encoded by cdf:CD630_08330.
- cis-Aconitate + H2O <=> Isocitrate in the cytosol. Aconitate Hydratase, Cytoplasmic, Putative / Citrate Hydro-Lyase/Aconitase, Putative (EC 4.2.1.3), encoded by cdf:CD630_08330.
- NAD + Isocitrate => NADH + CO2 + 2-Oxoglutarate in the cytosol. Isocitrate dehydrogenase (NAD+) (EC 1.1.1.286, 1.1.1.41), encoded by cdf:CD630_08340.
- L-Malate <=> H2O + Fumarate in the cytosol. Fumarate Hydratase (EC 4.2.1.2), encoded by cdf:CD630_10030 or cdf:CD630_10040.
- Succinate + Q <=> QH2 + Fumarate in the cytosol. Complex_II (EC 1.3.5.1), encoded by abae:CL176_02520 or gfe:Gferi_05280.